Sphingolipid metabolism in Klebsiella pneumoniae VAKPC278
Subsystem of AGORA2 Klebsiella pneumoniae VAKPC278, a genome-scale metabolic model of Klebsiella pneumoniae VAKPC278, version 2.01. It holds 12 reactions and 13 genes.
Reactions are grouped by the subsystem they have in other AGORA2 strains.

reaction | equation | compartment | EC | gene rule | PMID
N-Acetyl-D-galactosaminyl-(N-acetylneuraminyl)-D-galactosyl-D-glucosylceramide Hydrolase | N-Acetyl-D-galactosaminyl-1,4-beta-N-acetylneuraminyl-2,3-alpha-D- galactosyl-1,4-beta-D-glucosylceramide + H2O <-> N-acetylneuraminate + GA2 | cytoplasm | - | WP_004151964.1 or WP_002912825.1 or Y976_RS13580 or Y976_RS19675 or Y976_RS14355 | -
(N-Acetylneuraminyl)-D-galactosyl-D-glucosylceramide hydrolase | beta-D-Galactosyl-1,4-beta-D-glucosylceramide + N-acetylneuraminate <-> alpha-N-acetylneuraminosyl-(2->3)-beta-D-galactosyl-(1->4)-beta-D-glucosylceramide(1-) + H2O | cytoplasm | - | Y976_RS14355 or Y976_RS19675 or WP_004151964.1 or WP_002912825.1 or Y976_RS13580 | -
beta-D-Galactosyl-1,4-beta-D-glucosylceramide galactohydrolase | beta-D-Galactosyl-1,4-beta-D-glucosylceramide + H2O <-> D-Galactose + D-glucosyl-N-acylsphingosine | cytoplasm | - | WP_002892001.1 or Y976_RS03340 or Y976_RS21135 | -
beta-D-Galactosyl-1,4-beta-D-glucosylceramide galactohydrolase | beta-D-Galactosyl-1,4-beta-D-glucosylceramide + H2O <-> beta D-Galactose + D-glucosyl-N-acylsphingosine | cytoplasm | - | Y976_RS03340 or WP_002892001.1 or Y976_RS21135 | -
Phosphatidate Phosphatase | ceramide 1-phosphate(2-) + H2O -> N-acylsphingosine + phosphate | cytoplasm | 3.1.3.4 | WP_002911505.1 | -
Sphingomyelin Synthase (Homo Sapiens) | N-acylsphingosine + Phosphatidylcholine -> diglyceride + sphingomyelin betaine | cytoplasm | - | WP_002921035.1 | -
Sphingomyelin Phosphodiesterase | H2O + sphingomyelin betaine -> choline phosphate(1-) + N-acylsphingosine + H+ | cytoplasm | 3.1.4.12 | Y976_RS06655 or WP_002886704.1 | -
S-Adenosyl-L-Methionine:Phosphodimethylethanolamine N-Methyltransferase | Phosphodimethylethanolamine + S-Adenosyl-L-methionine <-> S-Adenosyl-L-homocysteine + choline phosphate(1-) | cytoplasm | 2.1.1.103 | WP_004150429.1 | -
S-Adenosyl-L-Methionine:Methylethanolamine Phosphate N-Methyltransferase | N-methylethanolaminium phosphate(1-) + S-Adenosyl-L-methionine <-> Phosphodimethylethanolamine + S-Adenosyl-L-homocysteine + 2 H+ | cytoplasm | 2.1.1.103 | WP_004150429.1 | -
Phosphatidate Phosphatase | H2O + sphingosine 1-phosphate(1-) -> phosphate + sphingosine(1+) | cytoplasm | 3.1.3.4 | WP_002911505.1 | -
Sialidase, Cytosol (Neu2) | N-acetylneuraminosyl-D-galactosyl-N-acetyl-D-galactosaminyl-(N-acetylneuraminosyl)-D-galactosyl-D-glucosylceramide dianion + H2O -> N-acetylneuraminate + ganglioside GM1 | cytoplasm | - | Y976_RS13580 or WP_004151964.1 or WP_002912825.1 or Y976_RS14355 or Y976_RS19675 | -
3-Sn-Phosphatidate Phosphohydrolase Sphingolipid Metabolism | H2O + (2S,3R)-2-azaniumyl-3-hydroxyoctadecyl phosphate -> phosphate + sphinganine(1+) | cytoplasm | 3.1.3.4 | WP_002911505.1 | -